De Novo Triacylglycerol Biosynthesis TG(18:1(11Z)/22:5(4Z,7Z,10Z,13Z,16Z)/20:2(11Z,14Z)) (SMP0159458)

Organism: Bos taurus
Category: Metabolite Pathway / Metabolic
Propagated by homology from SMP0033123

Summary:
A triglyceride (TG, triacylglycerol, TAG, or triacylglyceride) is an ester derived from glycerol and three fatty acids. Triglycerides are the main constituents of body fat in humans and other animals, as well as vegetable fat. They are also present in the blood to enable the bidirectional transference of adipose fat and blood glucose from the liver, and are a major component of human skin oils. (Wikipedia) De novo biosynthesis of triglycerides is also known as the phosphatidic acid pathway, and it is mainly associated with the liver and adipose tissue. All membrane-localized enzymes are coloured dark green in the image. First, dihydroxyacetone phosphate (or glycerone phosphate) from glycolysis is used by the cytosolic enzyme glycerol-3-phosphate dehydrogenase [NAD(+)] to synthesize sn-glycerol 3-phosphate. Second, the mitochondrial outer membrane enzyme glycerol-3-phosphate acyltransferase esterifies an acyl-group to the sn-1 position of sn-glycerol 3-phosphate to form 1-acyl-sn-glycerol 3-phosphate (lysophosphatidic acid or LPA). The next three steps are localized to the endoplasmic reticulum membrane. The enzyme 1-acyl-sn-glycerol-3-phosphate acyltransferase converts LPA into phosphatidic acid (1,2-diacyl-sn-glycerol 3-phosphate) by esterifying an acyl-group to the sn-2 position of the glycerol backbone. Next, magnesium-dependent phosphatidate phosphatase catalyzes the conversion of phosphatidic acid into diacylglycerol. Last, the enzyme diacylglycerol O-acyltransferase synthesizes triacylglycerol from diacylglycerol and a fatty acyl-CoA.

Reactions among these elements:
1. Dihydroxyacetone phosphate + NADH => Glycerol 3-phosphate + NAD; enzyme: Glycerol-3-phosphate dehydrogenase [NAD(+)], cytoplasmic (GPD1)
2. cis-Vaccenoyl-CoA + Glycerol 3-phosphate => Coenzyme A + LysoPA(18:1(11Z)/0:0); enzyme: Glycerol-3-phosphate acyltransferase (GNPAT), glycerol-3-phosphate acyltransferase
3. LysoPA(18:1(11Z)/0:0) + Osbondoyl-CoA => Coenzyme A + PA(18:1(11Z)/22:5(4Z,7Z,10Z,13Z,16Z)); enzyme: 1-Acyl-sn-glycerol-3-phosphate acyltransferase (AGPAT1)
4. PA(18:1(11Z)/22:5(4Z,7Z,10Z,13Z,16Z)) + Water => DG(18:1(11Z)/22:5(4Z,7Z,10Z,13Z,16Z)/0:0) + Phosphate; enzyme: Phosphatidate phosphatase
5. DG(18:1(11Z)/22:5(4Z,7Z,10Z,13Z,16Z)/0:0) + Eicosadienoyl-CoA => TG(18:1(11Z)/22:5(4Z,7Z,10Z,13Z,16Z)/20:2(11Z,14Z)) + Coenzyme A; enzyme: Diacylglycerol O-acyltransferase

Proteins:
Glycerol-3-phosphate dehydrogenase [NAD(+)], cytoplasmic (GPD1, Q5EA88)

Metabolites:
cis-Vaccenoyl-CoA; Coenzyme A; DG(18:1(11Z)/22:5(4Z,7Z,10Z,13Z,16Z)/0:0); Dihydroxyacetone phosphate; Eicosadienoyl-CoA; Glycerol 3-phosphate; Hydrogen Ion; LysoPA(18:1(11Z)/0:0); NAD; NADH; Osbondoyl-CoA; PA(18:1(11Z)/22:5(4Z,7Z,10Z,13Z,16Z)); Phosphate; TG(18:1(11Z)/22:5(4Z,7Z,10Z,13Z,16Z)/20:2(11Z,14Z)); Water

References:
PMID 16305752, PMID 16276094, PMID 11860120, PMID 19393038, PMID 11827942, PMID 12077321